A KEGG organism pathway
Organism: Francisella tularensis subsp. tularensis NE061598 (Prokaryotes > Bacteria > other Gammaproteobacteria > Francisella) (part 1 of 2)
Projected from a reference pathway through KEGG orthologs, so not all of it need apply to this organism.

Reaction sequence 1:
1) Phosphoenolpyruvate + D-Erythrose 4-phosphate <=> 2-Dehydro-3-deoxy-D-arabino-heptonate 7-phosphate. Phosphoenolpyruvate + D-Erythrose 4-phosphate + H2O <=> 2-Dehydro-3-deoxy-D-arabino-heptonate 7-phosphate + Orthophosphate (R01826, EC 2.5.1.54). Catalysed by 3-deoxy-7-phosphoheptulonate synthase: NE061598_05515.
2) 2-Dehydro-3-deoxy-D-arabino-heptonate 7-phosphate <=> 3-Dehydroquinate. 2-Dehydro-3-deoxy-D-arabino-heptonate 7-phosphate <=> 3-Dehydroquinate + Orthophosphate (R03083, EC 4.2.3.4). Catalysed by 3-dehydroquinate synthase: aroB (NE061598_06670).
3) 3-Dehydroquinate <=> 3-Dehydroshikimate. 3-Dehydroquinate <=> 3-Dehydroshikimate + H2O (R03084, EC 4.2.1.10). Catalysed by 3-dehydroquinate dehydratase II: NE061598_02630.
4) 3-Dehydroshikimate <=> Shikimate. Shikimate + NADP+ <=> 3-Dehydroshikimate + NADPH + H+ (R02413, EC 1.1.1.25). Catalysed by shikimate dehydrogenase: NE061598_01355.
5) Shikimate <=> Shikimate 3-phosphate. ATP + Shikimate <=> ADP + Shikimate 3-phosphate (R02412, EC 2.7.1.71). Catalysed by shikimate kinase: aroK (NE061598_06675).
6) Shikimate 3-phosphate <=> 5-O-(1-Carboxyvinyl)-3-phosphoshikimate. Phosphoenolpyruvate + Shikimate 3-phosphate <=> Orthophosphate + 5-O-(1-Carboxyvinyl)-3-phosphoshikimate (R03460, EC 2.5.1.19). Catalysed by 3-phosphoshikimate 1-carboxyvinyltransferase: NE061598_03360.
7) 5-O-(1-Carboxyvinyl)-3-phosphoshikimate <=> Chorismate. 5-O-(1-Carboxyvinyl)-3-phosphoshikimate <=> Chorismate + Orthophosphate (R01714, EC 4.2.3.5). Catalysed by chorismate synthase: NE061598_05030.

Reaction sequence 2:
1) Chorismate <=> Anthranilate. Chorismate + Ammonia <=> Anthranilate + Pyruvate + H2O (R00985, EC 4.1.3.27). Catalysed by anthranilate synthase component I: NE061598_10505; anthranilate synthase component II: NE061598_05415, NE061598_10500. Alternatively: Chorismate + L-Glutamine <=> Anthranilate + Pyruvate + L-Glutamate (R00986, EC 4.1.3.27). Catalysed by anthranilate synthase component I: NE061598_10505; anthranilate synthase component II: NE061598_05415, NE061598_10500.
2) Anthranilate <=> N-(5-Phospho-D-ribosyl)anthranilate. N-(5-Phospho-D-ribosyl)anthranilate + Diphosphate <=> Anthranilate + 5-Phospho-alpha-D-ribose 1-diphosphate (R01073, EC 2.4.2.18). Catalysed by anthranilate phosphoribosyltransferase: trpD (NE061598_10495).
3) N-(5-Phospho-D-ribosyl)anthranilate <=> 1-(2-Carboxyphenylamino)-1-deoxy-D-ribulose 5-phosphate (R03509, EC 5.3.1.24). Catalysed by indole-3-glycerol phosphate synthase / phosphoribosylanthranilate isomerase: NE061598_10460.
4) 1-(2-Carboxyphenylamino)-1-deoxy-D-ribulose 5-phosphate <=> Indoleglycerol phosphate. 1-(2-Carboxyphenylamino)-1-deoxy-D-ribulose 5-phosphate <=> Indoleglycerol phosphate + CO2 + H2O (R03508, EC 4.1.1.48). Catalysed by indole-3-glycerol phosphate synthase / phosphoribosylanthranilate isomerase: NE061598_10460.
5) Indoleglycerol phosphate <=> L-Tryptophan. L-Serine + Indoleglycerol phosphate <=> L-Tryptophan + D-Glyceraldehyde 3-phosphate + H2O (R02722, EC 4.2.1.20). Catalysed by tryptophan synthase alpha chain: trpA (NE061598_10325); tryptophan synthase beta chain: NE061598_10330.

Reaction sequence 3 (genes listed for only part of it):
1) L-Glutamate <=> L-Glutamyl-tRNA(Glu). tRNA(Glu) + L-Glutamate + ATP <=> L-Glutamyl-tRNA(Glu) + Diphosphate + AMP (R05578, EC 6.1.1.17). Catalysed by glutamyl-tRNA synthetase: NE061598_01725.
2) L-Glutamyl-tRNA(Glu) <=> (S)-4-Amino-5-oxopentanoate. L-Glutamyl-tRNA(Glu) + NADPH + H+ <=> (S)-4-Amino-5-oxopentanoate + tRNA(Glu) + NADP+ (R04109, EC 1.2.1.70). Catalysed by glutamyl-tRNA reductase: NE061598_00945.
3) (S)-4-Amino-5-oxopentanoate <=> 5-Aminolevulinate. 5-Aminolevulinate <=> (S)-4-Amino-5-oxopentanoate (R02272, EC 5.4.3.8). Catalysed by glutamate-1-semialdehyde 2,1-aminomutase: NE061598_05310.
4) 5-Aminolevulinate <=> Porphobilinogen. 2 5-Aminolevulinate <=> Porphobilinogen + 2 H2O (R00036, EC 4.2.1.24). Catalysed by porphobilinogen synthase: NE061598_02580.
5) Porphobilinogen <=> Hydroxymethylbilane. 4 Porphobilinogen + H2O <=> Hydroxymethylbilane + 4 Ammonia (R00084, EC 2.5.1.61). Catalysed by hydroxymethylbilane synthase: NE061598_01475.
6) Hydroxymethylbilane <=> Uroporphyrinogen III. Hydroxymethylbilane <=> Uroporphyrinogen III + H2O (R03165, EC 4.2.1.75). Catalysed by uroporphyrinogen-III synthase: NE061598_07815.
7) Uroporphyrinogen III <=> Coproporphyrinogen III. Uroporphyrinogen III <=> Coproporphyrinogen III + 4 CO2 (R03197, EC 4.1.1.37). Catalysed by uroporphyrinogen decarboxylase: NE061598_00265.
8) Coproporphyrinogen III <=> Protoporphyrinogen IX. Coproporphyrinogen III + Oxygen <=> Protoporphyrinogen IX + 2 CO2 + 2 H2O (R03220, EC 1.3.3.3). Catalysed by coproporphyrinogen III oxidase: NE061598_06105.
9) Protoporphyrinogen IX => Protoporphyrin. Reaction R03222 or R09489 or R12605. No gene is listed for this step.
10) Protoporphyrin <=> Heme. Protoporphyrin + Fe2+ <=> Heme + 2 H+ (R00310, EC 4.98.1.1). Catalysed by protoporphyrin/coproporphyrin ferrochelatase: NE061598_06560.

Reaction sequence 4 (genes listed for only part of it):
1) GTP <=> 2,5-Diamino-6-(5-phospho-D-ribosylamino)pyrimidin-4(3H)-one. GTP + 4 H2O <=> Formate + 2,5-Diamino-6-(5-phospho-D-ribosylamino)pyrimidin-4(3H)-one + 2 Orthophosphate (R00425, EC 3.5.4.25). Catalysed by 3,4-dihydroxy 2-butanone 4-phosphate synthase / GTP cyclohydrolase II: NE061598_09430.
2) 2,5-Diamino-6-(5-phospho-D-ribosylamino)pyrimidin-4(3H)-one <=> 5-Amino-6-(5'-phosphoribosylamino)uracil. 2,5-Diamino-6-(5-phospho-D-ribosylamino)pyrimidin-4(3H)-one + H2O <=> 5-Amino-6-(5'-phosphoribosylamino)uracil + Ammonia (R03459, EC 3.5.4.26). Catalysed by diaminohydroxyphosphoribosylaminopyrimidine deaminase / 5-amino-6-(5-phosphoribosylamino)uracil reductase: NE061598_09420.
3) 5-Amino-6-(5'-phosphoribosylamino)uracil <=> 5-Amino-6-(5'-phospho-D-ribitylamino)uracil. 5-Amino-6-(5'-phospho-D-ribitylamino)uracil + NADP+ <=> 5-Amino-6-(5'-phosphoribosylamino)uracil + NADPH + H+ (R03458, EC 1.1.1.193). Catalysed by diaminohydroxyphosphoribosylaminopyrimidine deaminase / 5-amino-6-(5-phosphoribosylamino)uracil reductase: NE061598_09420.
4) 5-Amino-6-(5'-phospho-D-ribitylamino)uracil <=> 5-Amino-6-(1-D-ribitylamino)uracil. Reaction R07280. No gene is listed for this step.
5) New starting compound: D-Ribulose 5-phosphate <=> L-3,4-Dihydroxybutan-2-one 4-phosphate. D-Ribulose 5-phosphate <=> L-3,4-Dihydroxybutan-2-one 4-phosphate + Formate (R07281, EC 4.1.99.12). Catalysed by 3,4-dihydroxy 2-butanone 4-phosphate synthase / GTP cyclohydrolase II: NE061598_09430.
6) 5-Amino-6-(1-D-ribitylamino)uracil + L-3,4-Dihydroxybutan-2-one 4-phosphate <=> 6,7-Dimethyl-8-(D-ribityl)lumazine. 5-Amino-6-(1-D-ribitylamino)uracil + L-3,4-Dihydroxybutan-2-one 4-phosphate <=> 6,7-Dimethyl-8-(D-ribityl)lumazine + 2 H2O + Orthophosphate (R04457, EC 2.5.1.78). Catalysed by 6,7-dimethyl-8-ribityllumazine synthase: NE061598_09435.
7) 6,7-Dimethyl-8-(D-ribityl)lumazine <=> Riboflavin. 2 6,7-Dimethyl-8-(D-ribityl)lumazine <=> Riboflavin + 5-Amino-6-(1-D-ribitylamino)uracil (R00066, EC 2.5.1.9). Catalysed by riboflavin synthase: NE061598_09425.
8) Riboflavin <=> FMN. ATP + Riboflavin <=> ADP + FMN (R00549, EC 2.7.1.26). Catalysed by riboflavin kinase / FMN adenylyltransferase: NE061598_05245.
9) FMN <=> FAD. ATP + FMN <=> Diphosphate + FAD (R00161, EC 2.7.7.2). Catalysed by riboflavin kinase / FMN adenylyltransferase: NE061598_05245.

Reaction sequence 5 (genes listed for only part of it):
1) Chorismate <=> 4-Hydroxybenzoate. 4-Hydroxybenzoate + Pyruvate <=> Chorismate (R01302, EC 4.1.3.40). Catalysed by chorismate lyase: NE061598_04915.
2) 4-Hydroxybenzoate + all-trans-Polyprenyl diphosphate <=> 4-Hydroxy-3-polyprenylbenzoate. all-trans-Polyprenyl diphosphate + 4-Hydroxybenzoate <=> 4-Hydroxy-3-polyprenylbenzoate + Diphosphate (R05000, EC 2.5.1.39). Catalysed by 4-hydroxybenzoate polyprenyltransferase: ubiA (NE061598_04910).
3) 4-Hydroxy-3-polyprenylbenzoate <=> 2-Polyprenylphenol. Reaction R04985. No gene is listed for this step.
4) 2-Polyprenylphenol <=> 2-Polyprenyl-6-hydroxyphenol. 2-Polyprenylphenol + NADPH + H+ + Oxygen <=> 2-Polyprenyl-6-hydroxyphenol + NADP+ + H2O (R08768, EC 1.14.13.240). Catalysed by 2-polyprenylphenol 6-hydroxylase: NE061598_07050.
5) 2-Polyprenyl-6-hydroxyphenol <=> 2-Polyprenyl-6-methoxyphenol. 2-Polyprenyl-6-hydroxyphenol + S-Adenosyl-L-methionine <=> 2-Polyprenyl-6-methoxyphenol + S-Adenosyl-L-homocysteine (R08769, EC 2.1.1.222). Catalysed by 2-polyprenyl-6-hydroxyphenyl methylase / 3-demethylubiquinone-9 3-methyltransferase: NE061598_08920.
6) 2-Polyprenyl-6-methoxyphenol <=> 2-Methoxy-6-all-trans-polyprenyl-1,4-benzoquinol. 2-Polyprenyl-6-methoxyphenol + Oxygen <=> 2-Methoxy-6-all-trans-polyprenyl-1,4-benzoquinol + H2O (R12658, EC 1.14.13.-). Catalysed by 2-octaprenyl-6-methoxyphenol hydroxylase: NE061598_07055.
7) 2-Methoxy-6-all-trans-polyprenyl-1,4-benzoquinol <=> 5-Methoxy-2-methyl-3-(all-trans-polyprenyl)benzene-1,4-diol. S-Adenosyl-L-methionine + 2-Methoxy-6-all-trans-polyprenyl-1,4-benzoquinol <=> S-Adenosyl-L-homocysteine + 5-Methoxy-2-methyl-3-(all-trans-polyprenyl)benzene-1,4-diol (R09737, EC 2.1.1.201). Catalysed by demethylmenaquinone methyltransferase / 2-methoxy-6-polyprenyl-1,4-benzoquinol methylase: NE061598_09640.
8) 5-Methoxy-2-methyl-3-(all-trans-polyprenyl)benzene-1,4-diol <=> 3-Demethylubiquinol. 5-Methoxy-2-methyl-3-(all-trans-polyprenyl)benzene-1,4-diol + Reduced acceptor + Oxygen <=> 3-Demethylubiquinol + Acceptor + H2O (R12067, EC 1.14.99.60). Catalysed by 3-demethoxyubiquinol 3-hydroxylase: NE061598_03040.
9) 3-Demethylubiquinol <=> Ubiquinol. S-Adenosyl-L-methionine + 3-Demethylubiquinol <=> S-Adenosyl-L-homocysteine + Ubiquinol (R12657, EC 2.1.1.64). Catalysed by 2-polyprenyl-6-hydroxyphenyl methylase / 3-demethylubiquinone-9 3-methyltransferase: NE061598_08920.

Reaction sequence 6 (genes listed for only part of it):
1) D-Glyceraldehyde 3-phosphate + Pyruvate <=> 1-Deoxy-D-xylulose 5-phosphate. Pyruvate + D-Glyceraldehyde 3-phosphate <=> 1-Deoxy-D-xylulose 5-phosphate + CO2 (R05636, EC 2.2.1.7). Catalysed by 1-deoxy-D-xylulose-5-phosphate synthase: NE061598_05840.
2) 1-Deoxy-D-xylulose 5-phosphate <=> 2-C-Methyl-D-erythritol 4-phosphate. 2-C-Methyl-D-erythritol 4-phosphate + NADP+ <=> 1-Deoxy-D-xylulose 5-phosphate + NADPH + H+ (R05688, EC 1.1.1.267). Catalysed by 1-deoxy-D-xylulose-5-phosphate reductoisomerase: NE061598_08825.
3) 2-C-Methyl-D-erythritol 4-phosphate <=> 4-(Cytidine 5'-diphospho)-2-C-methyl-D-erythritol. 2-C-Methyl-D-erythritol 4-phosphate + CTP <=> 4-(Cytidine 5'-diphospho)-2-C-methyl-D-erythritol + Diphosphate (R05633, EC 2.7.7.60). Catalysed by 2-C-methyl-D-erythritol 4-phosphate cytidylyltransferase: NE061598_04055.
4) 4-(Cytidine 5'-diphospho)-2-C-methyl-D-erythritol <=> 2-Phospho-4-(cytidine 5'-diphospho)-2-C-methyl-D-erythritol. 4-(Cytidine 5'-diphospho)-2-C-methyl-D-erythritol + ATP <=> 2-Phospho-4-(cytidine 5'-diphospho)-2-C-methyl-D-erythritol + ADP (R05634, EC 2.7.1.148). Catalysed by 4-diphosphocytidyl-2-C-methyl-D-erythritol kinase: NE061598_01530.
5) 2-Phospho-4-(cytidine 5'-diphospho)-2-C-methyl-D-erythritol <=> 2-C-Methyl-D-erythritol 2,4-cyclodiphosphate. 2-Phospho-4-(cytidine 5'-diphospho)-2-C-methyl-D-erythritol <=> 2-C-Methyl-D-erythritol 2,4-cyclodiphosphate + CMP (R05637, EC 4.6.1.12). Catalysed by 2-C-methyl-D-erythritol 2,4-cyclodiphosphate synthase: NE061598_06505.
6) 2-C-Methyl-D-erythritol 2,4-cyclodiphosphate <=> 1-Hydroxy-2-methyl-2-butenyl 4-diphosphate. 2-C-Methyl-D-erythritol 2,4-cyclodiphosphate + 2 Reduced ferredoxin <=> 1-Hydroxy-2-methyl-2-butenyl 4-diphosphate + H2O + 2 Oxidized ferredoxin (R08689, EC 1.17.7.1). Catalysed by (E)-4-hydroxy-3-methylbut-2-enyl-diphosphate synthase: ispG (NE061598_03475). Alternatively: 1-Hydroxy-2-methyl-2-butenyl 4-diphosphate + H2O + Oxidized flavodoxin <=> 2-C-Methyl-D-erythritol 2,4-cyclodiphosphate + Reduced flavodoxin (R10859, EC 1.17.7.3). Catalysed by (E)-4-hydroxy-3-methylbut-2-enyl-diphosphate synthase: ispG.
7) 1-Hydroxy-2-methyl-2-butenyl 4-diphosphate <=> Isopentenyl diphosphate. 1-Hydroxy-2-methyl-2-butenyl 4-diphosphate + 2 Reduced ferredoxin + 2 H+ <=> Isopentenyl diphosphate + 2 Oxidized ferredoxin + H2O (R05884, EC 1.17.7.4). Catalysed by 4-hydroxy-3-methylbut-2-en-1-yl diphosphate reductase: NE061598_04775.
8) Isopentenyl diphosphate <=> Dimethylallyl diphosphate. Reaction R01123. No gene is listed for this step.

Reaction sequence 7 (genes listed for only part of it):
1) Pyruvate <=> (S)-2-Acetolactate. (S)-2-Acetolactate + CO2 <=> 2 Pyruvate (R00226, EC 2.2.1.6). Catalysed by acetolactate synthase I/III small subunit: NE061598_03675.
2) (S)-2-Acetolactate <=> 3-Hydroxy-3-methyl-2-oxobutanoic acid. Reaction R05071. No gene is listed for this step.
3) 3-Hydroxy-3-methyl-2-oxobutanoic acid <=> (R)-2,3-Dihydroxy-3-methylbutanoate. Reaction R04440. No gene is listed for this step.
4) (R)-2,3-Dihydroxy-3-methylbutanoate <=> 3-Methyl-2-oxobutanoic acid. (R)-2,3-Dihydroxy-3-methylbutanoate <=> 3-Methyl-2-oxobutanoic acid + H2O (R04441, EC 4.2.1.9). Catalysed by dihydroxy-acid dehydratase: NE061598_03660.
5) 3-Methyl-2-oxobutanoic acid <=> L-Valine. L-Valine + 2-Oxoglutarate <=> 3-Methyl-2-oxobutanoic acid + L-Glutamate (R01214, EC 2.6.1.42). Catalysed by branched-chain amino acid aminotransferase: NE061598_01430.
6) New starting compound: 2-Oxobutanoate <=> (S)-2-Aceto-2-hydroxybutanoate. Pyruvate + 2-Oxobutanoate <=> (S)-2-Aceto-2-hydroxybutanoate + CO2 (R08648, EC 2.2.1.6). Catalysed by acetolactate synthase I/III small subunit: NE061598_03675.
7) (S)-2-Aceto-2-hydroxybutanoate <=> (R)-3-Hydroxy-3-methyl-2-oxopentanoate. Reaction R05069. No gene is listed for this step.
8) (R)-3-Hydroxy-3-methyl-2-oxopentanoate <=> (R)-2,3-Dihydroxy-3-methylpentanoate. Reaction R05068. No gene is listed for this step.
9) (R)-2,3-Dihydroxy-3-methylpentanoate <=> (S)-3-Methyl-2-oxopentanoic acid. (R)-2,3-Dihydroxy-3-methylpentanoate <=> (S)-3-Methyl-2-oxopentanoic acid + H2O (R05070, EC 4.2.1.9). Catalysed by dihydroxy-acid dehydratase: NE061598_03660.
10) (S)-3-Methyl-2-oxopentanoic acid <=> L-Isoleucine. L-Isoleucine + 2-Oxoglutarate <=> (S)-3-Methyl-2-oxopentanoic acid + L-Glutamate (R02199, EC 2.6.1.42). Catalysed by branched-chain amino acid aminotransferase: NE061598_01430.

Reaction sequence 8:
1) L-Valine <=> 3-Methyl-2-oxobutanoic acid. Reaction R01214 (NE061598_01430), as in step 5 of reaction sequence 7.
2) 3-Methyl-2-oxobutanoic acid <=> 2-Dehydropantoate. 5,10-Methylenetetrahydrofolate + 3-Methyl-2-oxobutanoic acid + H2O <=> Tetrahydrofolate + 2-Dehydropantoate (R01226, EC 2.1.2.11). Catalysed by 3-methyl-2-oxobutanoate hydroxymethyltransferase: NE061598_07710.
3) 2-Dehydropantoate <=> (R)-Pantoate. (R)-Pantoate + NADP+ <=> 2-Dehydropantoate + NADPH + H+ (R02472, EC 1.1.1.169). Catalysed by 2-dehydropantoate 2-reductase: NE061598_07705.
4) New starting compound: L-Aspartate <=> beta-Alanine. L-Aspartate <=> beta-Alanine + CO2 (R00489, EC 4.1.1.11, 4.1.1.15). Catalysed by aspartate 1-decarboxylase: NE061598_07720; glutamate decarboxylase: NE061598_10020.
5) (R)-Pantoate + beta-Alanine <=> Pantothenate. ATP + (R)-Pantoate + beta-Alanine <=> AMP + Diphosphate + Pantothenate (R02473, EC 6.3.2.1). Catalysed by pantoate--beta-alanine ligase: NE061598_07715.

Reaction sequence 9 (genes listed for only part of it):
1) Acetyl-CoA + Oxaloacetate <=> Citrate. Citrate + CoA <=> Acetyl-CoA + H2O + Oxaloacetate (R00351, EC 2.3.3.1). Catalysed by citrate synthase: NE061598_00390.
2) Citrate <=> cis-Aconitate. Citrate <=> cis-Aconitate + H2O (R01325, EC 4.2.1.3). Catalysed by aconitate hydratase A / 2-methylisocitrate dehydratase: NE061598_00475.
3) cis-Aconitate <=> Isocitrate. Isocitrate <=> cis-Aconitate + H2O (R01900, EC 4.2.1.3). Catalysed by aconitate hydratase A / 2-methylisocitrate dehydratase: NE061598_00475.
4) Isocitrate <=> Glyoxylate. Reaction R00479. No gene is listed for this step.
5) Acetyl-CoA + Glyoxylate => (S)-Malate. Reaction R00472 or R00473 then R10612. No gene is listed for this step.
6) (S)-Malate <=> Oxaloacetate. (S)-Malate + NAD+ <=> Oxaloacetate + NADH + H+ (R00342, EC 1.1.1.37). Catalysed by malate dehydrogenase: NE061598_03030.

Reaction sequence 10:
1) Chorismate <=> Prephenate (R01715, EC 5.4.99.5). Catalysed by chorismate mutase: NE061598_09295; chorismate mutase: NE061598_04780.
2) Prephenate <=> Phenylpyruvate. Prephenate <=> Phenylpyruvate + H2O + CO2 (R01373, EC 4.2.1.51). Catalysed by prephenate dehydratase: NE061598_03285.
3) Phenylpyruvate <=> L-Phenylalanine. L-Phenylalanine + 2-Oxoglutarate <=> Phenylpyruvate + L-Glutamate (R00694, EC 2.6.1.1). Catalysed by aspartate aminotransferase: NE061598_05080, NE061598_06740.

Reaction sequence 11 (genes listed for only part of it):
1) D-Glucose 1-phosphate <=> ADP-glucose. ATP + D-Glucose 1-phosphate <=> Diphosphate + ADP-glucose (R00948, EC 2.7.7.27). Catalysed by glucose-1-phosphate adenylyltransferase: NE061598_02310.
2) ADP-glucose <=> Amylose. ADP-glucose + Amylose <=> ADP + Amylose (R02421, EC 2.4.1.21). Catalysed by starch synthase: glgA (NE061598_02315).
3) Amylose <=> Starch (R02110, EC 2.4.1.18). Catalysed by 1,4-alpha-glucan branching enzyme: NE061598_02300.
4) Starch <=> Maltodextrin. Reaction R11261. No gene is listed for this step.
5) Maltodextrin <=> 1-alpha-D-[(1->4)-alpha-D-Glucosyl](n-1)-alpha-D-glucopyranoside. Reaction R01824. No gene is listed for this step.
6) 1-alpha-D-[(1->4)-alpha-D-Glucosyl](n-1)-alpha-D-glucopyranoside <=> alpha,alpha-Trehalose. Reaction R11256. No gene is listed for this step.

Reaction sequence 12 (genes listed for only part of it):
1) Dimethylallyl diphosphate + Isopentenyl diphosphate <=> Geranyl diphosphate. Dimethylallyl diphosphate + Isopentenyl diphosphate <=> Diphosphate + Geranyl diphosphate (R01658, EC 2.5.1.1). Catalysed by farnesyl diphosphate synthase: NE061598_08765.
2) Geranyl diphosphate + Isopentenyl diphosphate <=> trans,trans-Farnesyl diphosphate. Geranyl diphosphate + Isopentenyl diphosphate <=> Diphosphate + trans,trans-Farnesyl diphosphate (R02003, EC 2.5.1.10). Catalysed by farnesyl diphosphate synthase: NE061598_08765.
3) trans,trans-Farnesyl diphosphate + Isopentenyl diphosphate <=> Geranylgeranyl diphosphate. Reaction R02061. No gene is listed for this step.

Reaction sequence 13 (genes listed for only part of it):
1) D-Glucose 1-phosphate <=> dTDP-glucose. dTTP + D-Glucose 1-phosphate <=> Diphosphate + dTDP-glucose (R02328, EC 2.7.7.24). Catalysed by glucose-1-phosphate thymidylyltransferase: NE061598_08110.
2) dTDP-glucose <=> dTDP-4-oxo-6-deoxy-D-glucose. dTDP-glucose <=> dTDP-4-oxo-6-deoxy-D-glucose + H2O (R06513, EC 4.2.1.46). Catalysed by dTDP-glucose 4,6-dehydratase: NE061598_08095.
3) dTDP-4-oxo-6-deoxy-D-glucose <=> dTDP-4-dehydro-beta-L-rhamnose. Reaction R06514. No gene is listed for this step.
4) dTDP-4-dehydro-beta-L-rhamnose <=> dTDP-L-rhamnose. Reaction R02777. No gene is listed for this step.

Further reactions:
- 3-Oxo-OPC8-CoA <=> OPC6-CoA. OPC6-CoA + Acetyl-CoA <=> CoA + 3-Oxo-OPC8-CoA (R07891, EC 2.3.1.16). Catalysed by acetyl-CoA acyltransferase: NE061598_08560.
- 3-Oxo-OPC6-CoA <=> OPC4-CoA. OPC4-CoA + Acetyl-CoA <=> CoA + 3-Oxo-OPC6-CoA (R07895, EC 2.3.1.16). Catalysed by acetyl-CoA acyltransferase: NE061598_08560.
- 3-Oxo-OPC4-CoA <=> (+)-7-Isojasmonic acid CoA. (+)-7-Isojasmonic acid CoA + Acetyl-CoA <=> CoA + 3-Oxo-OPC4-CoA (R07899, EC 2.3.1.16). Catalysed by acetyl-CoA acyltransferase: NE061598_08560.
- Acetyl-CoA <=> Acetoacetyl-CoA. 2 Acetyl-CoA <=> CoA + Acetoacetyl-CoA (R00238, EC 2.3.1.16). Catalysed by acetyl-CoA acyltransferase: NE061598_08560.
- 2-Phosphoglycolate <=> Glycolate. 2-Phosphoglycolate + H2O <=> Glycolate + Orthophosphate (R01334, EC 3.1.3.18). Catalysed by phosphoglycolate phosphatase: NE061598_02735.
- Glycine <=> L-Serine. 5,10-Methylenetetrahydrofolate + Glycine + H2O <=> Tetrahydrofolate + L-Serine (R00945, EC 2.1.2.1). Catalysed by glycine hydroxymethyltransferase: glyA (NE061598_07180).
- Glycine <=> Ammonia. Glycine + Tetrahydrofolate + NAD+ <=> 5,10-Methylenetetrahydrofolate + Ammonia + CO2 + NADH + H+ (R01221, EC 1.4.1.27). Catalysed by glycine cleavage system P protein (glycine dehydrogenase) subunit 1: NE061598_02280; glycine cleavage system P protein (glycine dehydrogenase) subunit 2: NE061598_02285; dihydrolipoyl dehydrogenase: NE061598_08290; glycine cleavage system T protein (aminomethyltransferase): gcvT (NE061598_02270); glycine cleavage system H protein: NE061598_02275, NE061598_04650.
- Demethylmenaquinol <=> Menaquinol. Demethylmenaquinol + S-Adenosyl-L-methionine <=> Menaquinol + S-Adenosyl-L-homocysteine (R09736, EC 2.1.1.163). Catalysed by demethylmenaquinone methyltransferase / 2-methoxy-6-polyprenyl-1,4-benzoquinol methylase: NE061598_09640.
- D-Fructose 6-phosphate <=> D-Mannose 6-phosphate. D-Mannose 6-phosphate <=> D-Fructose 6-phosphate (R00772, EC 5.3.1.8). Catalysed by mannose-6-phosphate isomerase: NE061598_05065.
- D-Mannose 6-phosphate <=> D-Mannose 1-phosphate (R01818, EC 5.4.2.8). Catalysed by phosphomannomutase: NE061598_08075.
- D-Mannose 1-phosphate <=> GDP-mannose. GTP + D-Mannose 1-phosphate <=> Diphosphate + GDP-mannose (R00885, EC 2.7.7.13). Catalysed by mannose-1-phosphate guanylyltransferase: NE061598_08080.
- Anthraniloyl-CoA <=> 2-Methylquinolin-4-ol. Anthraniloyl-CoA + 2 Malonyl-CoA <=> 2-Methylquinolin-4-ol + 3 CO2 + 3 CoA (R12049, EC 2.3.1.-). Catalysed by acyl carrier protein: NE061598_07630.
- Indoleglycerol phosphate <=> Indole. Indoleglycerol phosphate <=> Indole + D-Glyceraldehyde 3-phosphate (R02340, EC 4.2.1.20). Catalysed by tryptophan synthase alpha chain: trpA; tryptophan synthase beta chain: NE061598_10330.
- L-Methionine <=> S-Adenosyl-L-methionine. Orthophosphate + Diphosphate + S-Adenosyl-L-methionine <=> ATP + L-Methionine + H2O (R00177, EC 2.5.1.6). Catalysed by S-adenosylmethionine synthetase: NE061598_00850.
- 4-Phospho-L-aspartate <=> L-Aspartate 4-semialdehyde. L-Aspartate 4-semialdehyde + Orthophosphate + NADP+ <=> 4-Phospho-L-aspartate + NADPH + H+ (R02291, EC 1.2.1.11). Catalysed by aspartate-semialdehyde dehydrogenase: NE061598_02360.
- Ammonia <=> L-Glutamine. ATP + L-Glutamate + Ammonia <=> ADP + Orthophosphate + L-Glutamine (R00253, EC 6.3.1.2). Catalysed by glutamine synthetase: NE061598_01110.
- L-Glutamine <=> Carbamoyl phosphate. 2 ATP + L-Glutamine + HCO3- + H2O <=> 2 ADP + Orthophosphate + L-Glutamate + Carbamoyl phosphate (R00575, EC 6.3.5.5). Catalysed by carbamoyl-phosphate synthase large subunit: carB (NE061598_09370); carbamoyl-phosphate synthase small subunit: NE061598_09365.
- O-Phospho-L-homoserine <=> L-Threonine. O-Phospho-L-homoserine + H2O <=> L-Threonine + Orthophosphate (R01466, EC 4.2.3.1). Catalysed by threonine synthase: NE061598_02390.
- 3-Methyl-2-oxobutanoic acid + Acetyl-CoA <=> alpha-Isopropylmalate. alpha-Isopropylmalate + CoA <=> Acetyl-CoA + 3-Methyl-2-oxobutanoic acid + H2O (R01213, EC 2.3.3.13). Catalysed by 2-isopropylmalate synthase: NE061598_01435.
- L-Arogenate <=> L-Phenylalanine. L-Arogenate <=> L-Phenylalanine + H2O + CO2 (R00691, EC 4.2.1.51). Catalysed by prephenate dehydratase: NE061598_03285.
- L-Lysine <=> Cadaverine. L-Lysine <=> Cadaverine + CO2 (R00462, EC 4.1.1.18). Catalysed by lysine decarboxylase: NE061598_02265.
- L-Glutamate + L-Cysteine => gamma-L-Glutamyl-L-cysteine. ATP + L-Glutamate + L-Cysteine <=> ADP + Orthophosphate + gamma-L-Glutamyl-L-cysteine (R00894, EC 6.3.2.2). Catalysed by glutamate---cysteine ligase: NE061598_02030.
- trans,trans-Farnesyl diphosphate <=> di-trans,poly-cis-Undecaprenyl diphosphate. trans,trans-Farnesyl diphosphate + 8 Isopentenyl diphosphate <=> di-trans,poly-cis-Undecaprenyl diphosphate + 8 Diphosphate (R06447, EC 2.5.1.31). Catalysed by undecaprenyl diphosphate synthase: NE061598_01775.
- trans,trans-Farnesyl diphosphate <=> all-trans-Octaprenyl diphosphate. trans,trans-Farnesyl diphosphate + 5 Isopentenyl diphosphate <=> all-trans-Octaprenyl diphosphate + 5 Diphosphate (R09248, EC 2.5.1.90). Catalysed by octaprenyl-diphosphate synthase: NE061598_05985.
- Acyl-carrier protein + Malonyl-CoA <=> Malonyl-[acyl-carrier protein]. Malonyl-CoA + Acyl-carrier protein <=> CoA + Malonyl-[acyl-carrier protein] (R01626, EC 2.3.1.39). Catalysed by [acyl-carrier-protein] S-malonyltransferase: NE061598_07620.

Name of this pathway: Biosynthesis of secondary metabolites - Francisella tularensis subsp. tularensis NE061598
KEGG pathway ftr01110
Class: Pathway map
